Urea cycle/amino group metabolism in Homo sapiens
Subsystem of iMOLT4 (opencobra/cobratoolbox), a genome-scale metabolic model of Homo sapiens. It holds 14 reactions and 13 genes.

- ATP(4-) + creatine <=> ADP + N-phosphocreatinate(2-) in the cytosol. ATP Creatine kinase (c) (EC 2.7.3.2), encoded by (CKB) or (CKM) and (CKB) or (CKM).
- creatine [cytosol] => creatine [mitochondrion]. Creatine transport to/from mitochondria via diffusion, no gene assigned.
- ATP(4-) + creatine <=> ADP + N-phosphocreatinate(2-) in the mitochondrion. ATP Creatine kinase (EC 2.7.3.2), encoded by (CKMT1B) or (CKMT2).
- N-phosphocreatinate(2-) [mitochondrion] => N-phosphocreatinate(2-) [cytosol]. Phosphocreatine transport to/from mitochondria via diffusion, no gene assigned.
- Ornithine + Carbamoyl phosphate => H+ + phosphate + L-citrulline in the mitochondrion. Ornithine carbamoyltransferase, irreversible (EC 2.1.3.3), encoded by OTC.
- H+ + Ornithine => CO2 + Putrescine in the cytosol. Ornithine Decarboxylase (EC 4.1.1.17), encoded by ODC1.
- S-Adenosylmethioninamine + Putrescine => H+ + 5-Methylthioadenosine + Spermidine in the cytosol. Spermidine synthase (EC 2.5.1.16), encoded by SRM.
- S-Adenosylmethioninamine + Spermidine => H+ + 5-Methylthioadenosine + spermine(4+) in the cytosol. Spermine synthase (EC 2.5.1.16, 2.5.1.22), encoded by SMS.
- 2-Oxoglutarate + Ornithine <=> L-glutamate(1-) + L-Glutamate 5-semialdehyde in the mitochondrion. L-Ornithine:2-oxo-acid aminotransferase (EC 2.6.1.13), encoded by OAT.
- L-glutamate(1-) + ATP(4-) => ADP + L-Glutamate 5-phosphate in the mitochondrion. Glutamate 5-kinase (m) (EC 2.7.2.11), encoded by ALDH18A1.
- H+ + NADPH + L-Glutamate 5-phosphate => NADP+ + phosphate + L-Glutamate 5-semialdehyde in the mitochondrion. Glutamate-5-semialdehyde dehydrogenase, mitochondria (EC 1.2.1.41), encoded by ALDH18A1.
- 2 H+ + NADPH + 1-Pyrroline-5-carboxylate => NADP+ + L-proline in the cytosol. Pyrroline-5-carboxylate reductase (EC 1.5.1.2), encoded by (PYCR2) or (PYCR3).
- 2 H+ + NADH + 1-Pyrroline-5-carboxylate => NAD+ + L-proline in the cytosol. Pyrroline-5-carboxylate reductase(nadh) (EC 1.5.1.2, 1.5.99.8), encoded by (PYCR2) or (PYCR3).
- FAD + Sarcosine + 5,6,7,8-Tetrahydrofolate => FADH2 + Glycine + 5,10-Methylenetetrahydrofolate in the mitochondrion. Sarcosine dehydrogenase (m), encoded by SARDH.

Genes: CKMT1B, CKMT2, CKB, CKM, ALDH18A1, OTC, ODC1, OAT, PYCR2, PYCR3, SARDH, SRM, SMS